Pathway: Pyruvate metabolism - Staphylococcus aureus subsp. aureus JH9 (MRSA/VISA)
KEGG pathway saj00620
Organism: Staphylococcus aureus subsp. aureus JH9 (MRSA/VISA) (Prokaryotes > Bacteria > Bacilli > Staphylococcus)
Projected from a reference pathway through KEGG orthologs, so not all of it need apply to this organism.
Class: Metabolism > Carbohydrate metabolism

## Pyruvate oxidation, pyruvate => acetyl-CoA (module M00307, complete in this genome)
(1) Pyruvate + Thiamin diphosphate => 2-(alpha-Hydroxyethyl)thiamine diphosphate. Pyruvate + Thiamin diphosphate <=> 2-(alpha-Hydroxyethyl)thiamine diphosphate + CO2 (R00014, EC 1.2.4.1). Catalysed by pyruvate dehydrogenase E1 component subunit alpha: SaurJH9_1153; pyruvate dehydrogenase E1 component subunit beta: SaurJH9_1154.
(2) 2-(alpha-Hydroxyethyl)thiamine diphosphate + Enzyme N6-(lipoyl)lysine <=> [Dihydrolipoyllysine-residue acetyltransferase] S-acetyldihydrolipoyllysine + Thiamin diphosphate (R03270, EC 1.2.4.1). Catalysed by pyruvate dehydrogenase E1 component subunit alpha: SaurJH9_1153; pyruvate dehydrogenase E1 component subunit beta: SaurJH9_1154.
(3) [Dihydrolipoyllysine-residue acetyltransferase] S-acetyldihydrolipoyllysine <=> Acetyl-CoA + Enzyme N6-(dihydrolipoyl)lysine. Acetyl-CoA + Enzyme N6-(dihydrolipoyl)lysine <=> CoA + [Dihydrolipoyllysine-residue acetyltransferase] S-acetyldihydrolipoyllysine (R02569, EC 2.3.1.12). Catalysed by pyruvate dehydrogenase E2 component (dihydrolipoyllysine-residue acetyltransferase): SaurJH9_1155.
  Alternative to steps 1-3: Pyruvate => Acetyl-CoA. Pyruvate + CoA + NAD+ <=> Acetyl-CoA + CO2 + NADH + H+ (R00209, EC 1.2.1.104). Catalysed by pyruvate dehydrogenase E1 component subunit alpha: SaurJH9_1153; pyruvate dehydrogenase E1 component subunit beta: SaurJH9_1154; dihydrolipoyl dehydrogenase: SaurJH9_1156, SaurJH9_1577; pyruvate dehydrogenase E2 component (dihydrolipoyllysine-residue acetyltransferase): SaurJH9_1155. Alternatively: 2 Reduced ferredoxin + Acetyl-CoA + CO2 + 2 H+ <=> 2 Oxidized ferredoxin + Pyruvate + CoA (R01196, EC 1.2.7.11). Catalysed by 2-oxoglutarate/2-oxoacid ferredoxin oxidoreductase subunit alpha: SaurJH9_1349; 2-oxoglutarate/2-oxoacid ferredoxin oxidoreductase subunit beta: SaurJH9_1350.
(4) Enzyme N6-(dihydrolipoyl)lysine <=> Enzyme N6-(lipoyl)lysine. Enzyme N6-(dihydrolipoyl)lysine + NAD+ <=> Enzyme N6-(lipoyl)lysine + NADH + H+ (R07618, EC 1.8.1.4). Catalysed by dihydrolipoyl dehydrogenase: SaurJH9_1156, SaurJH9_1577.

## Phosphate acetyltransferase-acetate kinase pathway, acetyl-CoA => acetate (module M00579, complete in this genome)
(1) Acetyl-CoA <=> Acetyl phosphate. Acetyl-CoA + Orthophosphate <=> CoA + Acetyl phosphate (R00230, EC 2.3.1.8). Catalysed by phosphate acetyltransferase: SaurJH9_0611.
(2) Acetyl phosphate <=> Acetate. ATP + Acetate <=> ADP + Acetyl phosphate (R00315, EC 2.7.2.1). Catalysed by acetate kinase: SaurJH9_1767.

## Further reactions
  Phosphoenolpyruvate => Pyruvate. ATP + Pyruvate <=> ADP + Phosphoenolpyruvate (R00200, EC 2.7.1.40). Catalysed by pyruvate kinase: SaurJH9_1754.
  Pyruvate => Acetyl phosphate. Pyruvate + Orthophosphate + Oxygen <=> Acetyl phosphate + Hydrogen peroxide + CO2 (R00207, EC 1.2.3.3). Catalysed by pyruvate oxidase: SaurJH9_2562.
  Acetyl phosphate => Acetate. Acetyl phosphate + H2O <=> Acetate + Orthophosphate (R00317, EC 3.6.1.7). Catalysed by acylphosphatase: SaurJH9_1465.
  Acetyl-CoA + Formate <=> Pyruvate. Acetyl-CoA + Formate <=> CoA + Pyruvate (R00212, EC 2.3.1.54). Catalysed by formate C-acetyltransferase: SaurJH9_0210.
  Acetate <=> Acetyl adenylate. ATP + Acetate <=> Diphosphate + Acetyl adenylate (R00316, EC 6.2.1.1). Catalysed by acetyl-CoA synthetase: SaurJH9_1788, SaurJH9_2631.
  Acetyl adenylate <=> Acetyl-CoA. Acetyl adenylate + CoA <=> AMP + Acetyl-CoA (R00236, EC 6.2.1.1). Catalysed by acetyl-CoA synthetase: SaurJH9_1788, SaurJH9_2631.
  Acetyl-CoA => Acetoacetyl-CoA. 2 Acetyl-CoA <=> CoA + Acetoacetyl-CoA (R00238, EC 2.3.1.9). Catalysed by acetyl-CoA C-acetyltransferase: SaurJH9_0402, SaurJH9_0599.
  (S)-Malate <=> Pyruvate. (S)-Malate + NAD+ <=> Pyruvate + CO2 + NADH + H+ (R00214, EC 1.1.1.38). Catalysed by malate dehydrogenase (oxaloacetate-decarboxylating): SaurJH9_1758.
  Pyruvate => Oxaloacetate. ATP + Pyruvate + HCO3- <=> ADP + Orthophosphate + Oxaloacetate (R00344, EC 6.4.1.1). Catalysed by pyruvate carboxylase: SaurJH9_1174.
  Acetyl-CoA => Malonyl-CoA. ATP + Acetyl-CoA + HCO3- <=> ADP + Orthophosphate + Malonyl-CoA (R00742, EC 6.4.1.2). Catalysed by acetyl-CoA carboxylase, biotin carboxylase subunit: SaurJH9_1585, SaurJH9_1663; acetyl-CoA carboxylase carboxyl transferase subunit alpha: SaurJH9_1756; acetyl-CoA carboxylase carboxyl transferase subunit beta: SaurJH9_1757; acetyl-CoA carboxylase biotin carboxyl carrier protein: SaurJH9_1586, SaurJH9_1664.
  Acetyl-CoA <=> Acetate. Acetyl-CoA + Propanoate <=> Acetate + Propanoyl-CoA (R00928, EC 2.8.3.1). Catalysed by propionate CoA-transferase: SaurJH9_0219.
  Acetyl-CoA => alpha-Isopropylmalate. alpha-Isopropylmalate + CoA <=> Acetyl-CoA + 3-Methyl-2-oxobutanoic acid + H2O (R01213, EC 2.3.3.13). Catalysed by 2-isopropylmalate synthase: SaurJH9_0976, SaurJH9_2094.
  (R)-Lactate <=> Pyruvate. (R)-Lactate + NAD+ <=> Pyruvate + NADH + H+ (R00704, EC 1.1.1.28). Catalysed by D-lactate dehydrogenase: SaurJH9_2547, SaurJH9_2581.
  Oxaloacetate <=> Phosphoenolpyruvate. ATP + Oxaloacetate <=> ADP + Phosphoenolpyruvate + CO2 (R00341, EC 4.1.1.49). Catalysed by phosphoenolpyruvate carboxykinase (ATP): SaurJH9_1842.
  Phosphoenolpyruvate => Pyruvate. Nucleoside triphosphate + Pyruvate <=> NDP + Phosphoenolpyruvate (R02320, EC 2.7.1.40). Catalysed by pyruvate kinase: SaurJH9_1754.
  (S)-Malate <=> Fumarate. (S)-Malate <=> Fumarate + H2O (R01082, EC 4.2.1.2). Catalysed by fumarate hydratase, class II: SaurJH9_1905.
  (S)-Malate <=> Oxaloacetate. (S)-Malate + FAD <=> Oxaloacetate + FADH2 (R01257, EC 1.1.5.4). Catalysed by malate dehydrogenase (quinone): SaurJH9_2389, SaurJH9_2629.
  (S)-Lactate <=> Pyruvate. (S)-Lactate + NAD+ <=> Pyruvate + NADH + H+ (R00703, EC 1.1.1.27). Catalysed by L-lactate dehydrogenase: SaurJH9_0225, SaurJH9_2624.
  Acetaldehyde <=> Acetyl-CoA. Acetaldehyde + CoA + NAD+ <=> Acetyl-CoA + NADH + H+ (R00228, EC 1.2.1.10). Catalysed by acetaldehyde dehydrogenase / alcohol dehydrogenase: SaurJH9_0134.
  Acetaldehyde <=> Acetate. Acetaldehyde + NAD+ + H2O <=> Acetate + NADH + H+ (R00710, EC 1.2.1.3). Catalysed by aldehyde dehydrogenase (NAD+): SaurJH9_0153, SaurJH9_2158.
  Ethanol <=> Acetaldehyde. Ethanol + NAD+ <=> Acetaldehyde + NADH + H+ (R00754, EC 1.1.1.1). Catalysed by acetaldehyde dehydrogenase / alcohol dehydrogenase: SaurJH9_0134; alcohol dehydrogenase, propanol-preferring: SaurJH9_0628.
  (R)-S-Lactoylglutathione => (R)-Lactate. (R)-S-Lactoylglutathione + H2O <=> Glutathione + (R)-Lactate (R01736, EC 3.1.2.6). Catalysed by hydroxyacylglutathione hydrolase: SaurJH9_1603.
  Methylglyoxal => (R)-Lactate. (R)-Lactate <=> Methylglyoxal + H2O (R09796, EC 4.2.1.130). Catalysed by D-lactate dehydratase / protein deglycase: SaurJH9_0574.

## Other genes on the map
  SaurJH9_0074: beta-lactamase domain protein

## Modules complete in this genome
  Phosphate acetyltransferase-acetate kinase pathway, acetyl-CoA => acetate (M00579)
  Pyruvate oxidation, pyruvate => acetyl-CoA (M00307)
